Fatty acid biosynthesis in Latilactobacillus curvatus
Subsystem of Latilactobacillus_curvatus_ELA214061__testmultiplegenomes.RAST.fbamodel (TheMEMOLab/SalmonMicrobialGenomeAtlas_SMGA), a genome-scale metabolic model of Latilactobacillus curvatus. It holds 6 reactions and 2 genes.
The model file names no subsystems; reactions are grouped by the subsystem or pathway that their identifiers have in BiGG, VMH, KEGG or MetaCyc, so a group may be only a fragment of its pathway.

- H2O + Dodecanoyl-ACP -> H+ + ddca + ACP in the cytosol_0. Dodecanoyl-[acyl-carrier-protein] hydrolase (EC 3.1.2.14, 3.1.2.21), encoded by Latilactobacillus_curvatus_ELA214061__testmultiplegenomes.RAST.CDS.422.
- H+ + Malonyl-CoA + ACP <-> CoA + Malonyl-acyl-carrierprotein- in the cytosol_0. Malonyl CoA acyl carrier protein S malonyltransferase (EC 2.3.1.39, 2.3.1.85, 2.3.1.86), encoded by Latilactobacillus_curvatus_ELA214061__testmultiplegenomes.RAST.CDS.129.
- Acetyl-CoA + ACP <-> CoA + Acetyl-ACP in the cytosol_0. acetyl-CoA:[acyl-carrier-protein] S-acetyltransferase (EC 2.3.1.179, 2.3.1.180, 2.3.1.38), encoded by Latilactobacillus_curvatus_ELA214061__testmultiplegenomes.RAST.CDS.129.
- H2O + hexadecanoyl-acp -> Palmitate + ACP in the cytosol_0. Oleoyl-[acyl-carrier-protein] hydrolase (EC 2.3.1.85, 3.1.2.14), encoded by Latilactobacillus_curvatus_ELA214061__testmultiplegenomes.RAST.CDS.422.
- H2O + Octanoyl-ACP -> H+ + octanoate + ACP in the cytosol_0. fatty-acyl-ACP hydrolase (EC 3.1.2.-, 3.1.2.14), encoded by Latilactobacillus_curvatus_ELA214061__testmultiplegenomes.RAST.CDS.422.
- H2O + Decanoyl-ACP -> H+ + Decanoate + ACP in the cytosol_0. fatty-acyl-ACP hydrolase (EC 3.1.2.-, 3.1.2.14), encoded by Latilactobacillus_curvatus_ELA214061__testmultiplegenomes.RAST.CDS.422.